# Pyruvate metabolism - Bifidobacterium animalis subsp. lactis BLC1
KEGG pathway bbc00620
Organism: Bifidobacterium animalis subsp. lactis BLC1 (Prokaryotes > Bacteria > Actinomycetota > Bifidobacterium)
Projected from a reference pathway through KEGG orthologs, so not all of it need apply to this organism.
Class: Metabolism > Carbohydrate metabolism

Phosphate acetyltransferase-acetate kinase pathway, acetyl-CoA => acetate (module M00579, complete in this genome)
Step 1: Acetyl-CoA <=> Acetyl phosphate. Acetyl-CoA + Orthophosphate <=> CoA + Acetyl phosphate (R00230, EC 2.3.1.8). Catalysed by phosphate acetyltransferase: BLC1_0930.
Step 2: Acetyl phosphate <=> Acetate. ATP + Acetate <=> ADP + Acetyl phosphate (R00315, EC 2.7.2.1). Catalysed by acetate kinase: BLC1_0931.

Further reactions
- Enzyme N6-(dihydrolipoyl)lysine <=> Enzyme N6-(lipoyl)lysine. Enzyme N6-(dihydrolipoyl)lysine + NAD+ <=> Enzyme N6-(lipoyl)lysine + NADH + H+ (R07618, EC 1.8.1.4). Catalysed by dihydrolipoyl dehydrogenase: BLC1_0673.
- Phosphoenolpyruvate => Oxaloacetate. Orthophosphate + Oxaloacetate <=> H2O + Phosphoenolpyruvate + CO2 (R00345, EC 4.1.1.31). Catalysed by phosphoenolpyruvate carboxylase: BLC1_0063.
- Phosphoenolpyruvate => Pyruvate. ATP + Pyruvate <=> ADP + Phosphoenolpyruvate (R00200, EC 2.7.1.40). Catalysed by pyruvate kinase: BLC1_0941.
- Acetyl-CoA + Formate <=> Pyruvate. Acetyl-CoA + Formate <=> CoA + Pyruvate (R00212, EC 2.3.1.54). Catalysed by formate C-acetyltransferase: BLC1_1038.
- Acetyl-CoA => Malonyl-CoA. ATP + Acetyl-CoA + HCO3- <=> ADP + Orthophosphate + Malonyl-CoA (R00742, EC 6.4.1.2). Catalysed by acetyl-CoA/propionyl-CoA/long-chain acyl-CoA carboxylase, biotin carboxylase, biotin carboxyl carrier protein: BLC1_0132, BLC1_0302.
- Acetyl-CoA => alpha-Isopropylmalate. alpha-Isopropylmalate + CoA <=> Acetyl-CoA + 3-Methyl-2-oxobutanoic acid + H2O (R01213, EC 2.3.3.13). Catalysed by 2-isopropylmalate synthase: BLC1_0208.
- Phosphoenolpyruvate => Pyruvate. Nucleoside triphosphate + Pyruvate <=> NDP + Phosphoenolpyruvate (R02320, EC 2.7.1.40). Catalysed by pyruvate kinase: BLC1_0941.
- (S)-Lactate <=> Pyruvate. (S)-Lactate + NAD+ <=> Pyruvate + NADH + H+ (R00703, EC 1.1.1.27). Catalysed by L-lactate dehydrogenase: BLC1_0307, BLC1_1176.
- Acetaldehyde <=> Acetyl-CoA. Acetaldehyde + CoA + NAD+ <=> Acetyl-CoA + NADH + H+ (R00228, EC 1.2.1.10). Catalysed by acetaldehyde dehydrogenase / alcohol dehydrogenase: BLC1_0360.
- Ethanol <=> Acetaldehyde. Ethanol + NAD+ <=> Acetaldehyde + NADH + H+ (R00754, EC 1.1.1.1). Catalysed by acetaldehyde dehydrogenase / alcohol dehydrogenase: BLC1_0360.

Modules complete in this genome
- Phosphate acetyltransferase-acetate kinase pathway, acetyl-CoA => acetate (M00579)
